EMBL GEMs Acidaminobacter hydrogenoformans DSM 2784: Membrane Lipid Metabolism
Organism: Acidaminobacter hydrogenoformans DSM 2784
44 reactions and 14 genes.
The model file names no subsystems; reactions are grouped by the subsystem or pathway that their identifiers have in BiGG, VMH, KEGG or MetaCyc, so a group may be only a fragment of its pathway.

1. Acyl-CoA dehydrogenase (dodecanoyl-CoA), EC 1.3.99.3
   Dodecanoyl-CoA (n-C12:0CoA) + FAD => Trans-Dodec-2-enoyl-CoA + FADH2  (cytosol)

2. 3-hydroxyacyl-CoA dehydratase (3-hydroxydodecanoyl-CoA), EC 4.2.1.74
   (S)-3-Hydroxydodecanoyl-CoA <=> Trans-Dodec-2-enoyl-CoA + H2O  (cytosol)
   Genes: WP_092588923.1

3. Acyl-CoA dehydrogenase (tetradecanoyl-CoA), EC 1.3.99.3
   FAD + Tetradecanoyl-CoA (n-C14:0CoA) <=> FADH2 + Trans-Tetradec-2-enoyl-CoA  (cytosol)

4. 3-cis-2-trans-enoyl-CoA isomerase, EC 5.3.3.8
   Tetradecenoyl-CoA (n-C14:1CoA) <=> Trans-Tetradec-2-enoyl-CoA  (cytosol)
   Genes: WP_092588923.1 or WP_092589760.1

5. 3-hydroxyacyl-CoA dehydratase (3-hydroxytetradecanoyl-CoA), EC 4.2.1.74
   (S)-3-Hydroxytetradecanoyl-CoA <=> H2O + Trans-Tetradec-2-enoyl-CoA  (cytosol)
   Genes: WP_092588923.1

6. 3-cis-2-trans-enoyl-CoA isomerase, EC 5.3.3.8
   Hexadecenoyl-CoA (n-C16:1CoA) <=> Trans-Hexadec-2-enoyl-CoA  (cytosol)
   Genes: WP_092588923.1 or WP_092589760.1

7. Acyl-CoA dehydrogenase (hexadecanoyl-CoA), EC 1.3.99.3
   FAD + Palmitoyl-CoA (n-C16:0CoA) <=> FADH2 + Trans-Hexadec-2-enoyl-CoA  (cytosol)

8. 3-hydroxyacyl-CoA dehydratase (3-hydroxyhexadecanoyl-CoA), EC 4.2.1.74
   (S)-3-Hydroxyhexadecanoyl-CoA <=> H2O + Trans-Hexadec-2-enoyl-CoA  (cytosol)
   Genes: WP_092588923.1

9. 3-cis-2-trans-enoyl-CoA isomerase, EC 5.3.3.8
   Octadecenoyl-CoA (n-C18:1CoA) <=> Trans-Octadec-2-enoyl-CoA  (cytosol)
   Genes: WP_092588923.1 or WP_092589760.1

10. 3-hydroxyacyl-CoA dehydratase (3-hydroxyoctadecanoyl-CoA), EC 4.2.1.134
   (S)-3-Hydroxyoctadecanoyl-CoA <=> H2O + Trans-Octadec-2-enoyl-CoA  (cytosol)
   Genes: WP_092588923.1

11. Acetyl-CoA C-acetyltransferase, EC 2.3.1.9
   2 Acetyl-CoA <=> Acetoacetyl-CoA + CoA  (cytosol)
   Genes: WP_092590122.1 or WP_092591647.1

12. 3-hydroxyacyl-CoA dehydrogenase (acetoacetyl-CoA), EC 1.1.1.35
   Acetoacetyl-CoA + H+ + NADH <=> (S)-3-Hydroxybutanoyl-CoA + NAD+  (cytosol)
   Genes: WP_092588922.1 or WP_092590119.1

13. 3-hydroxyacyl-CoA dehydratase (3-hydroxybutanoyl-CoA), EC 4.2.1.55
   (S)-3-Hydroxybutanoyl-CoA <=> Crotonoyl-CoA + H2O  (cytosol)
   Genes: WP_092588923.1

14. 3-hydroxyacyl-CoA dehydrogenase (acetoacetyl-CoA), EC 1.1.1.35
   (S)-3-Hydroxybutanoyl-CoA + NAD+ => Acetoacetyl-CoA + H+ + NADH  (cytosol)
   Genes: WP_092589760.1

15. Acetyl-CoA C-acyltransferase (butanoyl-CoA) (r), EC 2.3.1.9
   Acetyl-CoA + Butanoyl-CoA <=> 3-Oxohexanoyl-CoA + CoA  (cytosol)
   Genes: WP_092590122.1 or WP_092591647.1

16. 3-hydroxyacyl-CoA dehydrogenase (3-oxohexanoyl-CoA), EC 1.1.1.35
   3-Oxohexanoyl-CoA + H+ + NADH <=> (S)-3-Hydroxyhexanoyl-CoA + NAD+  (cytosol)
   Genes: WP_092588922.1 or WP_092590119.1

17. 3-hydroxyacyl-CoA dehydratase (3-hydroxyhexanoyl-CoA), EC 4.2.1.74
   (S)-3-Hydroxyhexanoyl-CoA <=> H2O + Trans-Hex-2-enoyl-CoA  (cytosol)
   Genes: WP_092588923.1

18. 3-hydroxyacyl-CoA dehydrogenase (3-oxohexanoyl-CoA), EC 1.1.1.35
   (S)-3-Hydroxyhexanoyl-CoA + NAD+ => 3-Oxohexanoyl-CoA + H+ + NADH  (cytosol)
   Genes: WP_092589760.1

19. Acetyl-CoA C-acyltransferase (hexanoyl-CoA) (r), EC 2.3.1.9
   Acetyl-CoA + Hexanoyl-CoA (n-C6:0CoA) <=> 3-Oxooctanoyl-CoA + CoA  (cytosol)
   Genes: WP_092590122.1

20. 3-hydroxyacyl-CoA dehydrogenase (3-oxooctanoyl-CoA), EC 1.1.1.35
   3-Oxooctanoyl-CoA + H+ + NADH <=> (S)-3-Hydroxyoctanoyl-CoA + NAD+  (cytosol)
   Genes: WP_092588922.1 or WP_092590119.1

21. 3-hydroxyacyl-CoA dehydrogenase (3-oxooctanoyl-CoA), EC 1.1.1.35
   (S)-3-Hydroxyoctanoyl-CoA + NAD+ => 3-Oxooctanoyl-CoA + H+ + NADH  (cytosol)
   Genes: WP_092589760.1

22. Acetyl-CoA C-acyltransferase (octanoyl-CoA) (r), EC 2.3.1.9
   Acetyl-CoA + Octanoyl-CoA (n-C8:0CoA) <=> 3-Oxodecanoyl-CoA + CoA  (cytosol)
   Genes: WP_092590122.1

23. 3-hydroxyacyl-CoA dehydrogenase (3-oxodecanoyl-CoA), EC 1.1.1.35
   3-Oxodecanoyl-CoA + H+ + NADH <=> (S)-3-Hydroxydecanoyl-CoA + NAD+  (cytosol)
   Genes: WP_092588922.1 or WP_092590119.1

24. 3-hydroxyacyl-CoA dehydratase (3-hydroxydecanoyl-CoA), EC 4.2.1.74
   (S)-3-Hydroxydecanoyl-CoA <=> Trans-Dec-2-enoyl-CoA + H2O  (cytosol)
   Genes: WP_092588923.1

25. Acyl-CoA dehydrogenase (decanoyl-CoA), EC 1.3.99.3
   Decanoyl-CoA (n-C10:0CoA) + FAD <=> Trans-Dec-2-enoyl-CoA + FADH2  (cytosol)

26. 3-hydroxyacyl-CoA dehydrogenase (3-oxodecanoyl-CoA), EC 1.1.1.35
   (S)-3-Hydroxydecanoyl-CoA + NAD+ => 3-Oxodecanoyl-CoA + H+ + NADH  (cytosol)
   Genes: WP_092589760.1

27. Acetyl-CoA C-acyltransferase (decanoyl-CoA) (r), EC 2.3.1.9
   3-Oxododecanoyl-CoA + CoA => Acetyl-CoA + Decanoyl-CoA (n-C10:0CoA)  (cytosol)
   Genes: WP_092590122.1

28. Acetyl-CoA C-acyltransferase (dodecanoyl-CoA) (r), EC 2.3.1.9
   Acetyl-CoA + Dodecanoyl-CoA (n-C12:0CoA) <=> 3-Oxotetradecanoyl-CoA + CoA  (cytosol)
   Genes: WP_092590122.1

29. 3-hydroxyacyl-CoA dehydrogenase (3-oxotetradecanoyl-CoA), EC 1.1.1.35
   3-Oxotetradecanoyl-CoA + H+ + NADH <=> (S)-3-Hydroxytetradecanoyl-CoA + NAD+  (cytosol)
   Genes: WP_092588922.1 or WP_092590119.1

30. 3-hydroxyacyl-CoA dehydrogenase (3-oxotetradecanoyl-CoA), EC 1.1.1.35
   (S)-3-Hydroxytetradecanoyl-CoA + NAD+ => 3-Oxotetradecanoyl-CoA + H+ + NADH  (cytosol)
   Genes: WP_092589760.1

31. Acetyl-CoA C-acyltransferase (tetradecanoyl-CoA) (r), EC 2.3.1.9
   Acetyl-CoA + Tetradecanoyl-CoA (n-C14:0CoA) <=> 3-Oxohexadecanoyl-CoA + CoA  (cytosol)
   Genes: WP_092590122.1

32. 3-hydroxyacyl-CoA dehydrogenase (3-oxohexadecanoyl-CoA), EC 1.1.1.35
   3-Oxohexadecanoyl-CoA + H+ + NADH <=> (S)-3-Hydroxyhexadecanoyl-CoA + NAD+  (cytosol)
   Genes: WP_092588922.1 or WP_092590119.1

33. 3-hydroxyacyl-CoA dehydrogenase (3-oxohexadecanoyl-CoA), EC 1.1.1.35
   (S)-3-Hydroxyhexadecanoyl-CoA + NAD+ => 3-Oxohexadecanoyl-CoA + H+ + NADH  (cytosol)
   Genes: WP_092589760.1

34. Acetyl-CoA acyltransferase (hexadecanoyl-CoA), (r)
   3-Oxooctadecanoyl-CoA + CoA <=> Acetyl-CoA + Palmitoyl-CoA (n-C16:0CoA)  (cytosol)
   Genes: WP_092590122.1

35. Acetyl-CoA carboxylase, EC 6.4.1.2
   Acetyl-CoA + ATP + Bicarbonate => ADP + H+ + Malonyl-CoA + Phosphate  (cytosol)
   Genes: WP_092590141.1 and WP_092590142.1 and WP_092590143.1 and WP_092590144.1

36. Malonyl-CoA-ACP transacylase, EC 2.3.1.86
   Acyl carrier protein + Malonyl-CoA <=> CoA + Malonyl-[acyl-carrier protein]  (cytosol)
   Genes: WP_092589284.1 or (WP_092589283.1 and WP_092589284.1)

37. Beta-ketoacyl-ACP synthase, EC 2.3.1.86
   Acetyl-ACP + H+ + Malonyl-[acyl-carrier protein] => Acyl carrier protein + Acetoacetyl-ACP + CO2  (cytosol)
   Genes: WP_092589282.1 or WP_092589547.1

38. Acetyl-CoA ACP transacylase, EC 2.3.1.86
   Acyl carrier protein + Acetyl-CoA <=> Acetyl-ACP + CoA  (cytosol)
   Genes: WP_092589282.1 or WP_092589547.1

39. Beta-ketoacyl-ACP synthase (2), EC 2.3.1.180
   Acetyl-CoA + H+ + Malonyl-[acyl-carrier protein] => Acetoacetyl-ACP + CO2 + CoA  (cytosol)
   Genes: WP_092589282.1 or WP_092589547.1

40. Malonyl-ACP decarboxylase, EC 4.1.1.87
   H+ + Malonyl-[acyl-carrier protein] => Acetyl-ACP + CO2  (cytosol)
   Genes: WP_092589282.1 or WP_092589547.1

41. 3-hydroxyacyl-CoA dehydrogenase (3-oxododecanoyl-CoA), EC 1.1.1.35
   3-Oxododecanoyl-CoA + H+ + NADH <=> (S)-3-Hydroxydodecanoyl-CoA + NAD+  (cytosol)
   Genes: WP_092588922.1 or WP_092590119.1

42. 3-hydroxyacyl-CoA dehydrogenase (3-oxododecanoyl-CoA), EC 1.1.1.35
   (S)-3-Hydroxydodecanoyl-CoA + NAD+ => 3-Oxododecanoyl-CoA + H+ + NADH  (cytosol)
   Genes: WP_092589760.1

43. 3-hydroxyacyl-CoA dehydrogenase (3-oxooctadecanoyl-CoA), peroxisomal, EC 1.1.1.35
   3-Oxooctadecanoyl-CoA + H+ + NADH <=> (S)-3-Hydroxyoctadecanoyl-CoA + NAD+  (cytosol)
   Genes: WP_092588922.1 or WP_092590119.1

44. 3-hydroxyacyl-CoA dehydrogenase (3-oxooctadecanoyl-CoA), EC 1.1.1.35
   (S)-3-Hydroxyoctadecanoyl-CoA + NAD+ => 3-Oxooctadecanoyl-CoA + H+ + NADH  (cytosol)
   Genes: WP_092589760.1